# Cardiolipin Biosynthesis CL(i-13:0/17:0/18:0/21:0) (SMP0224853)

Organism: Homo sapiens
Category: Metabolite Pathway / Metabolic

## Description
Cardiolipin (CL) is an important component of the inner mitochondrial membrane where it constitutes about 20% of the total lipid composition. It is essential for the optimal function of numerous enzymes that are involved in mitochondrial energy metabolism (Wikipedia). Cardiolipin biosynthesis occurs mainly in the mitochondria, but there also exists an alternative synthesis route for CDP-diacylglycerol that takes place in the endoplasmic reticulum. This second route may supplement this pathway. All membrane-localized enzymes are coloured dark green in the image. First, dihydroxyacetone phosphate (or glycerone phosphate) from glycolysis is used by the cytosolic enzyme glycerol-3-phosphate dehydrogenase [NAD(+)] to synthesize sn-glycerol 3-phosphate. Second, the mitochondrial outer membrane enzyme glycerol-3-phosphate acyltransferase esterifies an acyl-group to the sn-1 position of sn-glycerol 3-phosphate to form 1-acyl-sn-glycerol 3-phosphate (lysophosphatidic acid or LPA). Third, the enzyme 1-acyl-sn-glycerol-3-phosphate acyltransferase converts LPA into phosphatidic acid (PA or 1,2-diacyl-sn-glycerol 3-phosphate) by esterifying an acyl-group to the sn-2 position of the glycerol backbone. PA is then transferred to the inner mitochondrial membrane to continue cardiolipin synthesis. Fourth, magnesium-dependent phosphatidate cytidylyltransferase catalyzes the conversion of PA into CDP-diacylglycerol. Fifth, CDP-diacylglycerol--glycerol-3-phosphate 3-phosphatidyltransferase synthesizes phosphatidylglycerophosphate (PGP). Sixth, phosphatidylglycerophosphatase and protein-tyrosine phosphatase dephosphorylates PGP to form phosphatidylglycerol (PG). Last, cardiolipin synthase catalyzes the synthesis of cardiolipin by transferring a phosphatidyl group from a second CDP-diacylglycerol to PG. It requires a divalent metal cation cofactor.

## References
PMID 16678169, PMID 21173190, PMID 22409430, PMID 18238778, PMID 16460752, PMID 24549054, PMID 7772607, PMID 14702039, PMID 17974005